output_orthofinder_from_ec042 (PaulineGHG/aucomana): UDP-N-acetyl-D-glucosamine biosynthesis I
Organism: an organism or community that the file does not name
5 reactions and 4 genes.

1. glucose-6-phosphate isomerase
   D-glucopyranose 6-phosphate <-> β-D-fructofuranose 6-phosphate  (cytosol)
   Genes: ECIAI1_4250

2. glucosamine--fructose-6-phosphate aminotransferase
   β-D-fructofuranose 6-phosphate + L-glutamine <-> D-glucosamine 6-phosphate + L-glutamate  (cytosol)
   Genes: ECIAI1_3913

3. phosphoglucosamine mutase
   D-glucosamine 6-phosphate <-> α-D-glucosamine 1-phosphate  (cytosol)
   Genes: ECIAI1_3324

4. bifunctional protein GlmU [includes: UDP-N-acetylglucosamine pyrophosphorylase; glucosamine-1-phosphate N-acetyltransferase]
   acetyl-CoA + α-D-glucosamine 1-phosphate -> N-acetyl-α-D-glucosamine 1-phosphate + CoA + H+  (cytosol)
   Genes: ECIAI1_3914

5. bifunctional protein GlmU [includes: UDP-N-acetylglucosamine pyrophosphorylase; glucosamine-1-phosphate N-acetyltransferase]
   UTP + H+ + N-acetyl-α-D-glucosamine 1-phosphate -> UDP-N-acetyl-α-D-glucosamine + diphosphate  (cytosol)
   Genes: ECIAI1_3914

Genes: ECIAI1_3914, ECIAI1_3324, ECIAI1_3913, ECIAI1_4250